['Pyruvate metabolism'] in an organism or community that the file does not name
Subsystem of Empty model structure (CompBtBs/COBRAxy), a genome-scale metabolic model of an organism or community that the file does not name. It holds 6 reactions and 13 genes.

reaction | equation | compartment | EC | gene rule | PMID
ME1m: ME2 | malatem + NADm -> CO2m + NADHm + pyruvatem | mitochondrium | 1.1.1.38, 1.1.1.39 | G_HGNC:6984 | -
PDHm: PDH | CoAm + NADm + pyruvatem -> acetylCoAm + CO2m + NADHm | mitochondrium | 1.2.1, 1.2.1.51, 1.2.4.1 | G_HGNC:2898 and G_HGNC:21350 and G_HGNC:2896 and G_HGNC:8808 and (G_HGNC:8806 or G_HGNC:8807) | -
PCm: PC | ATPm + HCO3m + pyruvatem -> ADPm + Hm + OAAm + Pim | mitochondrium | 6.4.1.1 | G_HGNC:8636 | -
PYRt2m: MPC | Hc [cytosol] + pyruvatec [cytosol] <-> Hm [mitochondrium] + pyruvatem [mitochondrium] | several | - | G_HGNC:21606 or G_HGNC:24515 or G_HGNC:10922 | -
ME2m: ME3 | malatem + NADPm -> CO2m + NADPHm + pyruvatem | mitochondrium | 1.1.1.40 | G_HGNC:6985 | -
ME2: ME1 | malatec + NADPc -> CO2c + NADPHc + pyruvatec | cytosol | 1.1.1.40 | G_HGNC:6983 | -

Genes: G_HGNC:2898, G_HGNC:21350, G_HGNC:2896, G_HGNC:8808, G_HGNC:8806, G_HGNC:8807, G_HGNC:8636, G_HGNC:6984, G_HGNC:6985, G_HGNC:6983, G_HGNC:21606, G_HGNC:24515, G_HGNC:10922